AGORA2 Bacteroides sartorii dnLKV3: Plant polysaccharide degradation
Organism: Bacteroides sartorii dnLKV3
4 reactions and 7 genes.

- Arabinotriose + 2 H2O => 3 L-arabinose in the periplasm. arabinotriose arabinosidase, periplasmatic, no gene assigned.
- H2O + Melibiose => D-Galactose + D-glucose in the cytosol. a-galactosidase (melibiose) (EC 3.2.1.22), encoded by C802_RS14220 or C802_RS19385 or C802_RS05305 or C802_RS02930 or C802_RS17345 or C802_RS17315 or C802_RS11985. MetaNetX MNXR93706.
- H2O + Stachyose <=> D-Galactose + Raffinose in the cytosol. a-galactosidase (stachyose) (EC 3.2.1.22), encoded by C802_RS11985 or C802_RS02930 or C802_RS05305 or C802_RS17345 or C802_RS17315 or C802_RS14220 or C802_RS19385. MetaNetX MNXR35877.
- H2O + Raffinose => D-Galactose + Sucrose in the cytosol. Raffinose galactohydrolase (EC 3.2.1.22), encoded by C802_RS19385 or C802_RS14220 or C802_RS11985 or C802_RS02930 or C802_RS17315 or C802_RS05305 or C802_RS17345. MetaNetX MNXR32322.

Genes: C802_RS14220, C802_RS19385, C802_RS05305, C802_RS02930, C802_RS17345, C802_RS17315, C802_RS11985